A KEGG organism pathway
Organism: Streptococcus salivarius CCHSS3 (Prokaryotes > Bacteria > Bacilli > Streptococcus)
The steps and any description are KEGG's general ones. This genome's genes are matched to them by orthology.

## Reactions
Hydrogen sulfide => L-Cysteine. O-Acetyl-L-serine + Hydrogen sulfide <=> L-Cysteine + Acetate (R00897, EC 2.5.1.47). Catalysed by cysteine synthase: cysM1 (SALIVB_0363).

Name of this pathway: Sulfur cycle - Streptococcus salivarius CCHSS3
KEGG pathway ssr01320
Class: Pathway map

Sulfur is one of the six most common chemical elements CHNOPS that constitute living organisms. This map shows a biogeochemical cycle of sulfur compounds and how different microorganisms are responsible for chemical transformations under different environments including atmospheric, hydrospheric and lithospheric environments. Details of chemical reactions and responsible enzymes are shown in map00920 for Sulfur metabolism. Here chemical transformations are represented by KEGG modules, including sulfur reduction from elemental sulfur to hydrogen sulfide by sulfur-reducing bacteria and archaea, sulfide oxidation from hydrogen sulfide to elemental sulfur by sulfur-oxidizing phototrophs, sulfur oxidataion from thiosulfate to sulfate by sulfur-oxidizing chemotrophs, dissimilatory sulfate reduction by sulfate-reducing bacteria and archaea, and assimilatory sulfate reduction by both prokaryotes and eukaryotes excluding animals.

## Modules complete in this genome
Cysteine biosynthesis, serine => cysteine (M00021)
